One subsystem of AGORA2 Streptococcus pneumoniae NorthCarolina6A 23, a genome-scale metabolic model of Streptococcus pneumoniae NorthCarolina6A 23, version 2.01: 22 reactions and 17 genes.

1. 4-amino-4-deoxychorismate synthase, EC 2.6.1.85
   chorismate + L-glutamine -> 4-amino-4-deoxychorismate + L-glutamate  (cytosol)
   Genes: 760887.3.1801_21.peg or 760887.3.701_22.peg

2. dihydrofolate synthase, EC 6.3.2.12
   ATP + Dihydropteroate + L-glutamate -> ADP + 7,8-Dihydrofolate + H+ + phosphate  (cytosol)
   Genes: 760887.3.243_11_19.peg or 760887.3.338_11_19.peg

3. dihydrofolate reductase, EC 1.5.1.3
   7,8-Dihydrofolate + NADP+ <-> Folate + NADPH  (cytosol)
   Genes: SPAR146_RS11010

4. Dihydrofolate Reductase, EC 1.5.1.3
   7,8-Dihydrofolate + H+ + NADPH <-> NADP+ + 5,6,7,8-Tetrahydrofolate  (cytosol)
   Genes: 760887.3.1578_12.peg

5. TetrahydrofolateL-glutamate gamma-ligase (ADP-forming), EC 6.3.2.17
   ATP + L-glutamate + 5,6,7,8-Tetrahydrofolate -> ADP + H+ + phosphate + Tetrahydrofolyl-[Glu](2)  (cytosol)
   Genes: 760887.3.243_11_19.peg or 760887.3.338_11_19.peg

6. Formate-Tetrahydrofolate Ligase, EC 6.3.2.17
   ATP + Formate + 5,6,7,8-Tetrahydrofolate -> 10-Formyltetrahydrofolate + ADP + phosphate  (cytosol)
   Genes: SPAR146_RS09460

7. Folylpolyglutamate Synthetase (10Fthf), EC 6.3.2.17
   10-Formyltetrahydrofolate + ATP + 4 L-glutamate -> 10-formyltetrahydrofolate-[Glu](5) + ADP + 3 H2O + H+ + phosphate  (cytosol)
   Genes: (SPAR146_RS04720 or SPAR146_RS05180) and (SPAR146_RS04720 or SPAR146_RS05180)

8. Methenyltetrahydrofolate Cyclohydrolase, EC 3.5.4.9
   H2O + 5,10-Methenyltetrahydrofolate <-> 10-Formyltetrahydrofolate + H+  (cytosol)
   Genes: SPAR146_RS09460 or (SPAR146_RS07575 and SPAR146_RS07575)

9. Meso-diaminopimelate D-dehydrogenase, EC 1.4.1.16
   meso-2,6-Diaminoheptanedioate + H2O + NADP+ <-> H+ + L-2-Amino-6-oxopimelate + NADPH + Ammonium  (cytosol)
   Genes: 760887.3.1968.peg

10. Dihydroneopterin triphosphate pyrophosphatase, EC 3.6.1.-
   7,8-dihydroneopterin 3-triphosphate(4-) + H2O -> Dihydroneopterin monophosphate + H+ + Diphosphate  (cytosol)

11. Dihydroneopterin monophosphate dephosphorylase, EC 3.6.1.-
   Dihydroneopterin monophosphate + H2O -> Dihydroneopterin + phosphate  (cytosol)

12. dihydroneopterin aldolase, EC 4.1.2.25
   Dihydroneopterin -> 2-Amino-4-hydroxy-6-hydroxymethyl-7,8-dihydropteridine + glycolaldehyde  (cytosol)
   Genes: 760887.3.340_7.peg

13. dihydropteroate synthase, EC 2.5.1.15
   2-Amino-4-hydroxy-6-hydroxymethyl-7,8-dihydropteridine + 4-Aminobenzoate -> Dihydropteroate + H2O  (cytosol)
   Genes: SPAR146_RS05175

14. 2-amino-4-hydroxy-6-hydroxymethyldihydropteridine diphosphokinase, EC 2.7.6.3
   2-Amino-4-hydroxy-6-hydroxymethyl-7,8-dihydropteridine + ATP -> 2-Amino-4-hydroxy-6-hydroxymethyl-7,8-dihydropteridine diphosphate + AMP + H+  (cytosol)
   Genes: 760887.3.340_7.peg

15. dihydropteroate synthase, EC 2.5.1.15
   2-Amino-4-hydroxy-6-hydroxymethyl-7,8-dihydropteridine diphosphate + 4-Aminobenzoate -> Dihydropteroate + Diphosphate  (cytosol)
   Genes: 760887.3.337.peg

16. 5-Formethyltetrahydrofolate Cyclo-Ligase, EC 6.3.3.2
   5-formyltetrahydrofolate(2-) + ATP -> ADP + 5,10-Methenyltetrahydrofolate + phosphate  (cytosol)
   Genes: SPAR146_RS13745

17. Methylenetetrahydrofolate Dehydrogenase (NADP), EC 1.5.1.5
   5,10-Methylenetetrahydrofolate + NADP+ <-> 5,10-Methenyltetrahydrofolate + NADPH  (cytosol)
   Genes: SPAR146_RS07575 and SPAR146_RS07575

18. methylenetetrahydrofolate reductase NADPH2, EC 1.5.1.20
   5-Methyltetrahydrofolate + NADP+ <-> 2 H+ + 5,10-Methylenetetrahydrofolate + NADPH  (cytosol)
   Genes: SPAR146_RS06515

19. GTP 7, 8-8, 9-Dihydrolase, EC 3.5.4.16
   GTP + H2O -> Formamidopyrimidine nucleoside triphosphate  (cytosol)
   Genes: SPAR146_RS05185

20. Formamidopyrimidine Nucleoside Triphosphate 7, 8-8, 9-Dihydrolase, EC 3.5.4.16
   Formamidopyrimidine nucleoside triphosphate + H2O -> 2,5-Diaminopyrimidine nucleoside triphosphate + Formate + H+  (cytosol)
   Genes: SPAR146_RS05185

21. GTP 7, 8-8, 9-Dihydrolase, EC 3.5.4.16
   2,5-Diaminopyrimidine nucleoside triphosphate -> 2,5-Diamino-6-(5-triphosphoryl-3,4-trihydroxy-2-oxopentyl)- amino-4-oxopyrimidine  (cytosol)
   Genes: SPAR146_RS05185

22. 2-Amino-4-Hydroxy-6- (Erythro-1, 2, 3-Trihydroxypropyl) Dihydropteridine Triphosphate 7, 8-8, 9-Dihydrolase, EC 3.5.4.16
   7,8-dihydroneopterin 3-triphosphate(4-) + H2O -> 2,5-Diamino-6-(5-triphosphoryl-3,4-trihydroxy-2-oxopentyl)- amino-4-oxopyrimidine  (cytosol)
   Genes: SPAR146_RS05185

Subsystem: Folate metabolism